One subsystem of SGB_006 (petemeng/metagenomics-best-practices), a genome-scale metabolic model of an organism or community that the file does not name: 5 reactions and 1 gene.

- ATP + Cobinamide <-> Triphosphate + Adenosyl cobinamide in the cytosol. ATP:cobinamide Cobeta-adenosyltransferase (EC 2.5.1.17), encoded by SGB_006__k141_56342_4.
- ATP + Cob(I)yrinate diamide <-> Triphosphate + Adenosyl cobyrinate diamide in the cytosol. ATP:cob(I)yrinic acid-a,c-diamide Cobeta-adenosyltransferase (EC 2.5.1.17), encoded by SGB_006__k141_56342_4.
- ATP + Cbl <-> Triphosphate + Calomide in the cytosol. ATP:cob(I)alamin Co-beta-adenosyltransferase (EC 2.5.1.17), encoded by SGB_006__k141_56342_4.
- H2O + ATP + Cbl -> PPi + Phosphate + H+ + Calomide in the cytosol. cob(I)alamin adenosyltransferase (EC 2.5.1.17), encoded by SGB_006__k141_56342_4.
- FMNH2 + 2 Cob(II)yrinate diamide <-> 3 H+ + FMN + 2 Cob(I)yrinate diamide in the cytosol. cob(II)yrinic acid-a,c-diamide:FMN oxidoreductase (EC 2.5.1.17), encoded by SGB_006__k141_56342_4.

Subsystem: adenosylcobinamideGDP salvage from cobinamide II